Histidine metabolism in Fusobacterium hwasookii ChDC F174
Subsystem of 1307442.5 (emmamglass/Bacterial_Pathogens_GENRE_Database), a genome-scale metabolic model of Fusobacterium hwasookii ChDC F174. It holds 7 reactions and 8 genes.
The model file names no subsystems; reactions are grouped by the subsystem or pathway that their identifiers have in BiGG, VMH, KEGG or MetaCyc, so a group may be only a fragment of its pathway.
The model names genes by KEGG entries, such as fhw:RN87_06635. These are probably homologs, not this organism's own genes.

1. 4-imidazolone-5-propanoate amidohydrolase, EC 3.5.2.7
   4-Imidazolone-5-propanoate + H2O → N-Formimino-L-glutamate  (cytosol)
   Genes: fhw:RN87_06635

2. 5-Formiminotetrahydrofolate:L-glutamate N-formiminotransferase, EC 2.1.2.5
   5-Formiminotetrahydrofolate + L-Glutamate ⇌ Tetrahydrofolate + N-Formimino-L-glutamate  (cytosol)
   Genes: acf:AciM339_1462 or fhw:RN87_06640

3. N-Formimino-L-glutamate formiminohydrolase, EC 3.5.3.8
   Formamide + L-Glutamate → N-Formimino-L-glutamate + H2O  (cytosol)
   Genes: fhw:RN87_06105

4. Imidazole acetaldehyde:NAD+ oxidoreductase, EC 1.2.1.3
   Imidazole acetaldehyde + H2O + NAD ⇌ 4-Imidazoleacetate + NADH + 2 H+  (cytosol)
   Genes: fhw:RN87_05310

5. HISTIDPHOS-RXN, EC 3.1.3.15
   L-histidinol-phosphate + H2O → L-Histidinol + Phosphate  (cytosol)
   Genes: fhw:RN87_05210

6. 4,5-Dihydro-4-oxo-5-imidazolepropanoate hydro-lyase, EC 4.2.1.49
   4-Imidazolone-5-propanoate ⇌ Urocanate + H2O  (cytosol)
   Genes: fhw:RN87_07220

7. L-Histidine Ammonia-Lyase (Urocanate-Forming), EC 4.3.1.3
   L-Histidine → Urocanate + NH3  (cytosol)
   Genes: fhw:RN87_07215